One subsystem of ecModel (SysBioChalmers/EnzymeConstrained_humanModels), a genome-scale metabolic model of Homo sapiens: 5 reactions and 1 gene.

1. HMR_5156
   261 ATP + 3 glycyl-tRNA(gly) + 348 H2O + 3 L-alanyl-tRNA(ala) + L-arginyl-tRNA(arg) + L-asparaginyl-tRNA(asn) + 13 L-aspartyl-tRNA(asp) + L-cysteinyl-tRNA(cys) + 3 L-glutaminyl-tRNA(gln) + 9 L-glutamyl-tRNA(glu) + L-histidyl-tRNA(his) + 8 L-isoleucyl-tRNA(ile) + 10 L-leucyl-tRNA(leu) + 7 L-lysyl-tRNA(lys) + 5 L-methionyl-tRNA(met) + 3 L-phenylalanyl-tRNA(phe) + 5 L-prolyl-tRNA(pro) + 3 L-seryl-tRNA(ser) + L-threonyl-tRNA(thr) + 4 L-tyrosyl-tRNA(tyr) + 6 L-valyl-tRNA(val) → 261 ADP + mitoApo-[ACP] + 261 Pi + 3 tRNA(ala) + tRNA(arg) + tRNA(asn) + 13 tRNA(asp) + tRNA(cys) + 3 tRNA(gln) + 9 tRNA(glu) + 3 tRNA(gly) + tRNA(his) + 8 tRNA(ile) + 10 tRNA(leu) + 7 tRNA(lys) + 5 tRNA(met) + 3 tRNA(phe) + 5 tRNA(pro) + 3 tRNA(ser) + tRNA(thr) + 4 tRNA(tyr) + 6 tRNA(val)  (cytosol)

2. HMR_5170
   579 ATP + 13 glycyl-tRNA(gly) + 772 H2O + 10 L-alanyl-tRNA(ala) + 4 L-arginyl-tRNA(arg) + 3 L-asparaginyl-tRNA(asn) + 9 L-aspartyl-tRNA(asp) + 8 L-cysteinyl-tRNA(cys) + 4 L-glutaminyl-tRNA(gln) + 11 L-glutamyl-tRNA(glu) + 3 L-histidyl-tRNA(his) + 12 L-isoleucyl-tRNA(ile) + 28 L-leucyl-tRNA(leu) + 11 L-lysyl-tRNA(lys) + 4 L-methionyl-tRNA(met) + 5 L-phenylalanyl-tRNA(phe) + 19 L-prolyl-tRNA(pro) + 20 L-seryl-tRNA(ser) + 10 L-threonyl-tRNA(thr) + 3 L-tryptophanyl-tRNA(trp) + 4 L-tyrosyl-tRNA(tyr) + 12 L-valyl-tRNA(val) → 579 ADP + GM2A + 579 Pi + 10 tRNA(ala) + 4 tRNA(arg) + 3 tRNA(asn) + 9 tRNA(asp) + 8 tRNA(cys) + 4 tRNA(gln) + 11 tRNA(glu) + 13 tRNA(gly) + 3 tRNA(his) + 12 tRNA(ile) + 28 tRNA(leu) + 11 tRNA(lys) + 4 tRNA(met) + 5 tRNA(phe) + 19 tRNA(pro) + 20 tRNA(ser) + 10 tRNA(thr) + 3 tRNA(trp) + 4 tRNA(tyr) + 12 tRNA(val)  (cytosol)

3. HMR_5171
   975 ATP + 28 glycyl-tRNA(gly) + 1300 H2O + 38 L-alanyl-tRNA(ala) + 23 L-arginyl-tRNA(arg) + 5 L-asparaginyl-tRNA(asn) + 14 L-aspartyl-tRNA(asp) + 6 L-cysteinyl-tRNA(cys) + 7 L-glutaminyl-tRNA(gln) + 15 L-glutamyl-tRNA(glu) + 10 L-histidyl-tRNA(his) + 6 L-isoleucyl-tRNA(ile) + 37 L-leucyl-tRNA(leu) + 14 L-lysyl-tRNA(lys) + 14 L-methionyl-tRNA(met) + 10 L-phenylalanyl-tRNA(phe) + 26 L-prolyl-tRNA(pro) + 25 L-seryl-tRNA(ser) + 10 L-threonyl-tRNA(thr) + 3 L-tryptophanyl-tRNA(trp) + 14 L-tyrosyl-tRNA(tyr) + 20 L-valyl-tRNA(val) → 975 ADP + apocytochrome-C + 975 Pi + 38 tRNA(ala) + 23 tRNA(arg) + 5 tRNA(asn) + 14 tRNA(asp) + 6 tRNA(cys) + 7 tRNA(gln) + 15 tRNA(glu) + 28 tRNA(gly) + 10 tRNA(his) + 6 tRNA(ile) + 37 tRNA(leu) + 14 tRNA(lys) + 14 tRNA(met) + 10 tRNA(phe) + 26 tRNA(pro) + 25 tRNA(ser) + 10 tRNA(thr) + 3 tRNA(trp) + 14 tRNA(tyr) + 20 tRNA(val)  (cytosol)

4. DM_PROTEIN
   [protein] [cytosol] → [protein] [boundary] Closed in the default model.

5. (No1)
   801 ATP [cytosol] + 11 glycyl-tRNA(gly) [cytosol] + 1068 H2O [cytosol] + 23 L-alanyl-tRNA(ala) [cytosol] + 17 L-arginyl-tRNA(arg) [cytosol] + 5 L-asparaginyl-tRNA(asn) [cytosol] + 16 L-aspartyl-tRNA(asp) [cytosol] + 19 L-glutaminyl-tRNA(gln) [cytosol] + 30 L-glutamyl-tRNA(glu) [cytosol] + 6 L-histidyl-tRNA(his) [cytosol] + 41 L-leucyl-tRNA(leu) [cytosol] + 22 L-lysyl-tRNA(lys) [cytosol] + 4 L-methionyl-tRNA(met) [cytosol] + 8 L-phenylalanyl-tRNA(phe) [cytosol] + 10 L-prolyl-tRNA(pro) [cytosol] + 16 L-seryl-tRNA(ser) [cytosol] + 12 L-threonyl-tRNA(thr) [cytosol] + 5 L-tryptophanyl-tRNA(trp) [cytosol] + 7 L-tyrosyl-tRNA(tyr) [cytosol] + 15 L-valyl-tRNA(val) [cytosol] + 0.049603 prot_P13497 [extracellular] → 801 ADP [cytosol] + apoA1 [cytosol] + 801 Pi [cytosol] + 23 tRNA(ala) [cytosol] + 17 tRNA(arg) [cytosol] + 5 tRNA(asn) [cytosol] + 16 tRNA(asp) [cytosol] + 19 tRNA(gln) [cytosol] + 30 tRNA(glu) [cytosol] + 11 tRNA(gly) [cytosol] + 6 tRNA(his) [cytosol] + 41 tRNA(leu) [cytosol] + 22 tRNA(lys) [cytosol] + 4 tRNA(met) [cytosol] + 8 tRNA(phe) [cytosol] + 10 tRNA(pro) [cytosol] + 16 tRNA(ser) [cytosol] + 12 tRNA(thr) [cytosol] + 5 tRNA(trp) [cytosol] + 7 tRNA(tyr) [cytosol] + 15 tRNA(val) [cytosol]
   Genes: BMP1

Subsystem: Protein assembly